One subsystem of EMBL GEMs Prevotella salivae DSM 15606, a genome-scale metabolic model of Prevotella salivae DSM 15606: 6 reactions and 4 genes.
The model file names no subsystems; reactions are grouped by the subsystem or pathway that their identifiers have in BiGG, VMH, KEGG or MetaCyc, so a group may be only a fragment of its pathway.

1. Oxygen Independent coproporphyrinogen-III oxidase
   2 S-Adenosyl-L-methionine + Coproporphyrinogen III + 2 Nicotinamide adenine dinucleotide phosphate - reduced + 2 Ferredoxin (oxidized form 4:2) => 2 CO2 + 2 5'-Deoxyadenosine + 2 H+ + 2 L-Methionine + 2 Nicotinamide adenine dinucleotide phosphate + Protoporphyrinogen IX + 2 Ferredoxin (reduced form 4:2)  (cytosol)
   Genes: WP_007133912.1

2. Protoporphyrinogen oxidase (anaerobic, FAD)
   3 Flavin adenine dinucleotide oxidized + Protoporphyrinogen IX => 3 Flavin adenine dinucleotide reduced + Protoporphyrin  (cytosol)
   Genes: WP_044078848.1

3. Hydroxymethylpyrimidine kinase (CTP)
   4-Amino-5-hydroxymethyl-2-methylpyrimidine + CTP => 4-Amino-2-methyl-5-phosphomethylpyrimidine + CDP + H+  (cytosol)
   Genes: WP_007133902.1

4. Hydroxymethylpyrimidine kinase (UTP)
   4-Amino-5-hydroxymethyl-2-methylpyrimidine + UTP => 4-Amino-2-methyl-5-phosphomethylpyrimidine + H+ + UDP  (cytosol)
   Genes: WP_007133902.1

5. Hydroxymethylpyrimidine kinase (GTP)
   4-Amino-5-hydroxymethyl-2-methylpyrimidine + GTP => 4-Amino-2-methyl-5-phosphomethylpyrimidine + GDP + H+  (cytosol)
   Genes: WP_007133902.1

6. Phosphopantothenate-cysteine ligase, EC 6.3.2.5
   D-4'-Phosphopantothenate + CTP + L-Cysteine => N-((R)-4-Phosphopantothenoyl)-L-cysteine + CDP + H+ + Phosphate  (cytosol)
   Genes: WP_007133947.1

Genes: WP_007133912.1, WP_007133902.1, WP_007133947.1, WP_044078848.1

Subsystem: Vitamins and Cofactor Biosynthesis